tpj13081 (desmondlun/MOST): genome-scale metabolic model of an organism or community that the file does not name
File tpj13081.xml in the GitHub repository desmondlun/MOST.

The model has 850 reactions, 754 metabolites and 0 genes. Metabolites by compartment: cytosol 352, compartment p 202, mitochondrion 179, compartment x 13, thylakoid lumen 8.

Subsystems (reactions, genes):
- Reactions with no subsystem: 360, 0
- pyrimidine: 60, 0
- purine: 29, 0
- Terpenoid backbone synthesis: 25, 0
- Exchange and demand reactions: 24, 0
- Glycolysis: 19, 0
- Porphyrin and chlorophyll metabolism: 18, 0
- Valine, leucine and isoleucine degradation: 16, 0
- glycerolipid: 15, 0
- lysine degradation: 14, 0
- purine de novo synthesis: 14, 0
- Folate: 13, 0
- Pantothenate and coa biosynthesis: 12, 0
- Riboflavin metabolism: 12, 0
- TCA cycle I (prokaryotic): 10, 0
- glycerophospholipid metabolism: 9, 0
- valine, leucine, isoleucine biosynthesis: 8, 0
- tetrahydrofolate biosynthesis: 8, 0
- Glutathione: 7, 0
- Pentose phosphate pathway, non-oxidative phase: 7, 0
- leucine biosynthesis: 7, 0
- NAD biosynthesis I (from aspartate): 6, 0
- cysteine and methionine: 6, 0
- arginine and proline metabolism: 5, 0
- valine: 5, 0
- lysine biosynthesis: 5, 0
- Glycolysis/Gluconeogenesis: 4, 0
- photorespiration: 4, 0
- N-assim: 4, 0
- tyrosine: 4, 0
- C-fixation: 3, 0
- Glycolysis, C-fixation: 3, 0
- C-fixation (Rubp regeneration): 3, 0
- C4: 3, 0
- OPP: 3, 0
- threonine and glycine: 3, 0
- serine biosynthesis: 3, 0
- phosphatidylcholine: 3, 0
- C-fixation, Pentose phosphate pathway, non-oxidative phase: 2, 0
- Glycolysis IV: 2, 0
- glutamine synthesis: 2, 0
- glycine metabolism: 2, 0
- Anaplerotic: 2, 0
- asparagine: 2, 0
- phytol salvage pathway: 2, 0
- OPP, Pentose phosphate pathway, oxidative phase: 2, 0
- Entner-Douderoff: 2, 0
- One carbon pool by folate: 2, 0
- folate transformations: 2, 0
- urea cycle: 2, 0
- glutamate catabolism: 2, 0
- threonine synthesis: 2, 0
- ornithine, proline metabolism: 2, 0
- phosphoketolase pathway: 2, 0
- glyoxylate: 2, 0
- arginine and proline metabolism, amino acid degradation: 2, 0
- shikimate: 2, 0
- folate: 2, 0
- amino sugar and nucleotide sugar metabolism, galactose metabolism: 2, 0
- phenylalanine degradation: 2, 0
- Nicotinate and nicotinamide metabolism: 1, 0
- C-fixation Calvin cycle: 1, 0
- Pentose phosphate pathway: 1, 0
- C-fixation, Pentose phosphate pathway, oxidative phase: 1, 0
- C-fixation, Pentose phosphate pathway: 1, 0
- Glycolysis/Gluconeogenesis, Pentose Phosphate, Starch metab.: 1, 0
- Glycolysis, C-fixation, pyruvate, purine metab.: 1, 0
- CAM, gluconeogenesis: 1, 0
- glutamate synthesis: 1, 0
- Folate, tetrahydrofolate: 1, 0
- FA synthesis: 1, 0
- Possibly beta-oxidation of polyunsaturated fatty acids: 1, 0
- methionine degradation, DNA methylation: 1, 0
- Pentose phosphate pathway, oxidative phase, glutathione: 1, 0
- Transfer: 1, 0
- Anaplerotic, CCM, CAM: 1, 0
- Anaplerotic, CAM: 1, 0
- glycolysis, TCA, AA, pyruvate metab.: 1, 0
- glycolysis, TCA, pyruvate metab.: 1, 0
- TCA, glyoxylate: 1, 0
- TCA, glyoxylate, C-fixation: 1, 0
- TCA, OPP: 1, 0
- Amino acid metabolism, fumarate: 1, 0
- TCA, pyruvate, glyoxylate, c-fixation, CAM: 1, 0
- serine, photorespiration: 1, 0
- folate transformations, glycine, photorespiration: 1, 0
- Pyruvate, gluconeogenesis?: 1, 0
- nitrogen metabolism, alanine and proline, urea cycle: 1, 0
- glycine: 1, 0
- threonine metab: 1, 0
- serine degradation: 1, 0
- glycine cleavage: 1, 0
- malate, C4: 1, 0
- first commited step for pyrimidines: 1, 0
- arginine: 1, 0
- urea cycle, arginine: 1, 0
- ornithine: 1, 0
- arginine and proline metabolism, amino acid degradation, glutathione: 1, 0
- arginine and proline metabolism, cysteine and methionine metabolism: 1, 0
- lysine, homoserine: 1, 0
- tryptophan synthesis: 1, 0
- sulfur metabolism: 1, 0
- cysteine biosynthesis: 1, 0
- Valine, Pantothenate and coa biosynthesis: 1, 0
- histidine synthesis: 1, 0
- methionine synthesis: 1, 0
- PRPP Synthesis, purine de novo synthesis: 1, 0
- Glycine, One carbon pool by folate: 1, 0
- Formate oxidation: 1, 0
- tetrahydrobiopterin: 1, 0
- purine degradation: 1, 0
- Chrysolaminaran biosynthesis: 1, 0

Biomass reaction Includes growth-associated ATP maintenance: amino acid [cytosol] + 0.0056 chla [compartment p] + lipid [cytosol] + 0.15 chrysolaminaran [cytosol] + 0.000903 DNA [cytosol] + 0.001 RNA [cytosol] + 29.89 ATP [cytosol] + 29.89 H2O [cytosol] => 29.89 ADP [cytosol] + 29.89 Phosphate [cytosol] + 29.89 H+ [cytosol]